Fatty acid metabolism - Candida albicans
KEGG pathway cal01212
Organism: Candida albicans (Eukaryotes > Fungi > Ascomycetes > Pichiomycetes)
Projected from a reference pathway through KEGG orthologs, so not all of it need apply to this organism.
Class: Pathway map

## Fatty acid biosynthesis, elongation (module M00083, complete in this genome)
Step 1: Acetyl-[acyl-carrier protein] + Malonyl-[acyl-carrier protein] => Acetoacetyl-[acp]. Acetyl-[acyl-carrier protein] + Malonyl-[acyl-carrier protein] <=> Acetoacetyl-[acp] + CO2 + Acyl-carrier protein (R04355, EC 2.3.1.179, 2.3.1.86). Catalysed by fatty acid synthase subunit alpha, fungi type: FAS2 (CAALFM_C304830CA); 3-oxoacyl-[acyl-carrier-protein] synthase II: CEM1 (CAALFM_C305070WA).
Step 2: Acetoacetyl-[acp] => (3R)-3-Hydroxybutanoyl-[acyl-carrier protein]. (3R)-3-Hydroxybutanoyl-[acyl-carrier protein] + NADP+ <=> Acetoacetyl-[acp] + NADPH + H+ (R04533, EC 1.1.1.100, 2.3.1.86). Catalysed by 3-oxoacyl-[acyl-carrier protein] reductase: CaO19.3283 (CAALFM_CR00710CA); fatty acid synthase subunit alpha, fungi type: FAS2.
Step 3: (3R)-3-Hydroxybutanoyl-[acyl-carrier protein] => But-2-enoyl-[acyl-carrier protein]. (3R)-3-Hydroxybutanoyl-[acyl-carrier protein] <=> But-2-enoyl-[acyl-carrier protein] + H2O (R04428, EC 2.3.1.86, 4.2.1.-). Catalysed by fatty acid synthase subunit beta, fungi type: FAS1 (CAALFM_C500190CA); 3-hydroxyacyl-thioester dehydratase, fungi type: CaO19.2670 (CAALFM_C403200CA).
Step 4: But-2-enoyl-[acyl-carrier protein] => Butyryl-[acp]. Butyryl-[acp] + NADP+ <=> But-2-enoyl-[acyl-carrier protein] + NADPH + H+ (R04430, EC 2.3.1.86, 1.3.1.-). Catalysed by fatty acid synthase subunit beta, fungi type: FAS1; mitochondrial enoyl-[acyl-carrier protein] reductase / trans-2-enoyl-CoA reductase: MRF1 (CAALFM_C111700CA), ETR1 (CAALFM_C300200CA).
Step 5: Butyryl-[acp] + Malonyl-[acyl-carrier protein] => 3-Oxohexanoyl-[acp]. Butyryl-[acp] + Malonyl-[acyl-carrier protein] <=> 3-Oxohexanoyl-[acp] + CO2 + Acyl-carrier protein (R04952, EC 2.3.1.179, 2.3.1.86). Catalysed by fatty acid synthase subunit alpha, fungi type: FAS2; 3-oxoacyl-[acyl-carrier-protein] synthase II: CEM1.
Step 6: 3-Oxohexanoyl-[acp] => (3R)-3-Hydroxyhexanoyl-[acyl-carrier protein]. (3R)-3-Hydroxyhexanoyl-[acyl-carrier protein] + NADP+ <=> 3-Oxohexanoyl-[acp] + NADPH + H+ (R04953, EC 1.1.1.100, 2.3.1.86). Catalysed by 3-oxoacyl-[acyl-carrier protein] reductase: CaO19.3283; fatty acid synthase subunit alpha, fungi type: FAS2.
Step 7: (3R)-3-Hydroxyhexanoyl-[acyl-carrier protein] => trans-Hex-2-enoyl-[acp]. (3R)-3-Hydroxyhexanoyl-[acyl-carrier protein] <=> trans-Hex-2-enoyl-[acp] + H2O (R04954, EC 2.3.1.86, 4.2.1.-). Catalysed by fatty acid synthase subunit beta, fungi type: FAS1; 3-hydroxyacyl-thioester dehydratase, fungi type: CaO19.2670.
Step 8: trans-Hex-2-enoyl-[acp] => Hexanoyl-[acp]. Hexanoyl-[acp] + NADP+ <=> trans-Hex-2-enoyl-[acp] + NADPH + H+ (R04956, EC 2.3.1.86, 1.3.1.-). Catalysed by fatty acid synthase subunit beta, fungi type: FAS1; mitochondrial enoyl-[acyl-carrier protein] reductase / trans-2-enoyl-CoA reductase: MRF1, ETR1.
Step 9: Hexanoyl-[acp] + Malonyl-[acyl-carrier protein] => 3-Oxooctanoyl-[acp]. Hexanoyl-[acp] + Malonyl-[acyl-carrier protein] <=> 3-Oxooctanoyl-[acp] + CO2 + Acyl-carrier protein (R04957, EC 2.3.1.179, 2.3.1.86). Catalysed by fatty acid synthase subunit alpha, fungi type: FAS2; 3-oxoacyl-[acyl-carrier-protein] synthase II: CEM1.
Step 10: 3-Oxooctanoyl-[acp] => (3R)-3-Hydroxyoctanoyl-[acyl-carrier protein]. (3R)-3-Hydroxyoctanoyl-[acyl-carrier protein] + NADP+ <=> 3-Oxooctanoyl-[acp] + NADPH + H+ (R04536, EC 1.1.1.100, 2.3.1.86). Catalysed by 3-oxoacyl-[acyl-carrier protein] reductase: CaO19.3283; fatty acid synthase subunit alpha, fungi type: FAS2.
Step 11: (3R)-3-Hydroxyoctanoyl-[acyl-carrier protein] => trans-Oct-2-enoyl-[acp]. (3R)-3-Hydroxyoctanoyl-[acyl-carrier protein] <=> trans-Oct-2-enoyl-[acp] + H2O (R04537, EC 2.3.1.86, 4.2.1.-). Catalysed by fatty acid synthase subunit beta, fungi type: FAS1; 3-hydroxyacyl-thioester dehydratase, fungi type: CaO19.2670.
Step 12: trans-Oct-2-enoyl-[acp] => Octanoyl-[acp]. Octanoyl-[acp] + NADP+ <=> trans-Oct-2-enoyl-[acp] + NADPH + H+ (R04959, EC 2.3.1.86, 1.3.1.-). Catalysed by fatty acid synthase subunit beta, fungi type: FAS1; mitochondrial enoyl-[acyl-carrier protein] reductase / trans-2-enoyl-CoA reductase: MRF1, ETR1.
Step 13: Octanoyl-[acp] + Malonyl-[acyl-carrier protein] => 3-Oxodecanoyl-[acp]. Octanoyl-[acp] + Malonyl-[acyl-carrier protein] <=> 3-Oxodecanoyl-[acp] + CO2 + Acyl-carrier protein (R04960, EC 2.3.1.179, 2.3.1.86). Catalysed by fatty acid synthase subunit alpha, fungi type: FAS2; 3-oxoacyl-[acyl-carrier-protein] synthase II: CEM1.
Step 14: 3-Oxodecanoyl-[acp] => (3R)-3-Hydroxydecanoyl-[acyl-carrier protein]. (3R)-3-Hydroxydecanoyl-[acyl-carrier protein] + NADP+ <=> 3-Oxodecanoyl-[acp] + NADPH (R04534, EC 1.1.1.100, 2.3.1.86). Catalysed by 3-oxoacyl-[acyl-carrier protein] reductase: CaO19.3283; fatty acid synthase subunit alpha, fungi type: FAS2.
Step 15: (3R)-3-Hydroxydecanoyl-[acyl-carrier protein] => trans-Dec-2-enoyl-[acp]. (3R)-3-Hydroxydecanoyl-[acyl-carrier protein] <=> trans-Dec-2-enoyl-[acp] + H2O (R04535, EC 2.3.1.86, 4.2.1.-). Catalysed by fatty acid synthase subunit beta, fungi type: FAS1; 3-hydroxyacyl-thioester dehydratase, fungi type: CaO19.2670.
Step 16: trans-Dec-2-enoyl-[acp] => Decanoyl-[acp]. Decanoyl-[acp] + NADP+ <=> trans-Dec-2-enoyl-[acp] + NADPH + H+ (R04962, EC 2.3.1.86, 1.3.1.-). Catalysed by fatty acid synthase subunit beta, fungi type: FAS1; mitochondrial enoyl-[acyl-carrier protein] reductase / trans-2-enoyl-CoA reductase: MRF1, ETR1.
Step 17: Decanoyl-[acp] + Malonyl-[acyl-carrier protein] => 3-Oxododecanoyl-[acp]. Decanoyl-[acp] + Malonyl-[acyl-carrier protein] <=> 3-Oxododecanoyl-[acp] + CO2 + Acyl-carrier protein (R04963, EC 2.3.1.179, 2.3.1.86). Catalysed by fatty acid synthase subunit alpha, fungi type: FAS2; 3-oxoacyl-[acyl-carrier-protein] synthase II: CEM1.
Step 18: 3-Oxododecanoyl-[acp] => (3R)-3-Hydroxydodecanoyl-[acyl-carrier protein]. (3R)-3-Hydroxydodecanoyl-[acyl-carrier protein] + NADP+ <=> 3-Oxododecanoyl-[acp] + NADPH + H+ (R04964, EC 1.1.1.100, 2.3.1.86). Catalysed by 3-oxoacyl-[acyl-carrier protein] reductase: CaO19.3283; fatty acid synthase subunit alpha, fungi type: FAS2.
Step 19: (3R)-3-Hydroxydodecanoyl-[acyl-carrier protein] => trans-Dodec-2-enoyl-[acp]. (3R)-3-Hydroxydodecanoyl-[acyl-carrier protein] <=> trans-Dodec-2-enoyl-[acp] + H2O (R04965, EC 2.3.1.86, 4.2.1.-). Catalysed by fatty acid synthase subunit beta, fungi type: FAS1; 3-hydroxyacyl-thioester dehydratase, fungi type: CaO19.2670.
Step 20: trans-Dodec-2-enoyl-[acp] => Dodecanoyl-[acyl-carrier protein]. Dodecanoyl-[acyl-carrier protein] + NADP+ <=> trans-Dodec-2-enoyl-[acp] + NADPH + H+ (R04725, EC 2.3.1.86, 1.3.1.-). Catalysed by fatty acid synthase subunit beta, fungi type: FAS1; mitochondrial enoyl-[acyl-carrier protein] reductase / trans-2-enoyl-CoA reductase: MRF1, ETR1.
Step 21: Dodecanoyl-[acyl-carrier protein] + Malonyl-[acyl-carrier protein] => 3-Oxotetradecanoyl-[acp]. Dodecanoyl-[acyl-carrier protein] + Malonyl-[acyl-carrier protein] <=> 3-Oxotetradecanoyl-[acp] + CO2 + Acyl-carrier protein (R04726, EC 2.3.1.179, 2.3.1.86). Catalysed by fatty acid synthase subunit alpha, fungi type: FAS2; 3-oxoacyl-[acyl-carrier-protein] synthase II: CEM1.
Step 22: 3-Oxotetradecanoyl-[acp] => (3R)-3-Hydroxytetradecanoyl-[acyl-carrier protein]. (3R)-3-Hydroxytetradecanoyl-[acyl-carrier protein] + NADP+ <=> 3-Oxotetradecanoyl-[acp] + NADPH + H+ (R04566, EC 1.1.1.100, 2.3.1.86). Catalysed by 3-oxoacyl-[acyl-carrier protein] reductase: CaO19.3283; fatty acid synthase subunit alpha, fungi type: FAS2.
Step 23: (3R)-3-Hydroxytetradecanoyl-[acyl-carrier protein] => trans-Tetradec-2-enoyl-[acp]. (3R)-3-Hydroxytetradecanoyl-[acyl-carrier protein] <=> trans-Tetradec-2-enoyl-[acp] + H2O (R04568, EC 2.3.1.86, 4.2.1.-). Catalysed by fatty acid synthase subunit beta, fungi type: FAS1; 3-hydroxyacyl-thioester dehydratase, fungi type: CaO19.2670.
Step 24: trans-Tetradec-2-enoyl-[acp] => Tetradecanoyl-[acp]. Tetradecanoyl-[acp] + NADP+ <=> trans-Tetradec-2-enoyl-[acp] + NADPH + H+ (R04967, EC 2.3.1.86, 1.3.1.-). Catalysed by fatty acid synthase subunit beta, fungi type: FAS1; mitochondrial enoyl-[acyl-carrier protein] reductase / trans-2-enoyl-CoA reductase: MRF1, ETR1.
Step 25: Tetradecanoyl-[acp] + Malonyl-[acyl-carrier protein] => 3-Oxohexadecanoyl-[acp]. Tetradecanoyl-[acp] + Malonyl-[acyl-carrier protein] <=> 3-Oxohexadecanoyl-[acp] + CO2 + Acyl-carrier protein (R04968, EC 2.3.1.179, 2.3.1.86). Catalysed by fatty acid synthase subunit alpha, fungi type: FAS2; 3-oxoacyl-[acyl-carrier-protein] synthase II: CEM1.
Step 26: 3-Oxohexadecanoyl-[acp] => (3R)-3-Hydroxypalmitoyl-[acyl-carrier protein]. (3R)-3-Hydroxypalmitoyl-[acyl-carrier protein] + NADP+ <=> 3-Oxohexadecanoyl-[acp] + NADPH + H+ (R04543, EC 1.1.1.100, 2.3.1.86). Catalysed by 3-oxoacyl-[acyl-carrier protein] reductase: CaO19.3283; fatty acid synthase subunit alpha, fungi type: FAS2.
Step 27: (3R)-3-Hydroxypalmitoyl-[acyl-carrier protein] => trans-Hexadec-2-enoyl-[acp]. (3R)-3-Hydroxypalmitoyl-[acyl-carrier protein] <=> trans-Hexadec-2-enoyl-[acp] + H2O (R04544, EC 2.3.1.86, 4.2.1.-). Catalysed by fatty acid synthase subunit beta, fungi type: FAS1; 3-hydroxyacyl-thioester dehydratase, fungi type: CaO19.2670.
Step 28: trans-Hexadec-2-enoyl-[acp] => Hexadecanoyl-[acp]. Hexadecanoyl-[acp] + NADP+ <=> trans-Hexadec-2-enoyl-[acp] + NADPH + H+ (R04970, EC 2.3.1.86, 1.3.1.-). Catalysed by fatty acid synthase subunit beta, fungi type: FAS1; mitochondrial enoyl-[acyl-carrier protein] reductase / trans-2-enoyl-CoA reductase: MRF1, ETR1.

## Fatty acid biosynthesis, initiation (module M00082, complete in this genome)
Step 1: Acetyl-CoA => Malonyl-CoA. ATP + Acetyl-CoA + HCO3- <=> ADP + Orthophosphate + Malonyl-CoA (R00742, EC 6.4.1.2). Catalysed by acetyl-CoA carboxylase / biotin carboxylase 1: ACC1 (CAALFM_CR00640WA).
Step 2: Malonyl-CoA => Malonyl-[acyl-carrier protein]. Malonyl-CoA + Acyl-carrier protein <=> CoA + Malonyl-[acyl-carrier protein] (R01626, EC 2.3.1.39, 2.3.1.86). Catalysed by [acyl-carrier-protein] S-malonyltransferase: MCT1 (CAALFM_CR05690WA); fatty acid synthase subunit beta, fungi type: FAS1.
Step 3: From the substrate of step 1: Acetyl-CoA => Acetyl-[acyl-carrier protein]. Acetyl-CoA + Acyl-carrier protein <=> CoA + Acetyl-[acyl-carrier protein] (R01624, EC 2.3.1.86). Catalysed by fatty acid synthase subunit beta, fungi type: FAS1.
Step 4: Acetyl-[acyl-carrier protein] + Malonyl-[acyl-carrier protein] => Acetoacetyl-[acp]. Reaction R04355 (FAS2, CEM1), as in step 1 of module M00083.

## beta-Oxidation (module M00087, partly present)
Step 1: Palmitoyl-CoA => trans-Hexadec-2-enoyl-CoA. Palmitoyl-CoA + FAD <=> trans-Hexadec-2-enoyl-CoA + FADH2 (R01279, EC 1.3.3.6, 1.3.8.7). Catalysed by acyl-CoA oxidase: PXP2 (CAALFM_C301930WA), POX1-3 (CAALFM_C301960CA), POX1 (CAALFM_C603560WA); acyl-CoA dehydrogenase: CaO19.7288 (CAALFM_CR08920WA).
Step 2: trans-Hexadec-2-enoyl-CoA <=> (S)-3-Hydroxyhexadecanoyl-CoA. Reaction R04738. No gene is listed for this step.
Step 3: (S)-3-Hydroxyhexadecanoyl-CoA <=> 3-Oxopalmitoyl-CoA. Reaction R04737. No gene is listed for this step.
Step 4: 3-Oxopalmitoyl-CoA <=> Tetradecanoyl-CoA + Acetyl-CoA. Tetradecanoyl-CoA + Acetyl-CoA <=> CoA + 3-Oxopalmitoyl-CoA (R03991, EC 2.3.1.16). Catalysed by acetyl-CoA acyltransferase 1: POT1-2 (CAALFM_C200780WA), FOX3 (CAALFM_C301460CA), POT1 (CAALFM_CR00150CA).
Step 5: Tetradecanoyl-CoA => trans-Tetradec-2-enoyl-CoA. Tetradecanoyl-CoA + FAD <=> trans-Tetradec-2-enoyl-CoA + FADH2 (R03990, EC 1.3.3.6, 1.3.8.7). Catalysed by acyl-CoA oxidase: PXP2, POX1-3, POX1; acyl-CoA dehydrogenase: CaO19.7288.
Step 6: trans-Tetradec-2-enoyl-CoA <=> (S)-3-Hydroxytetradecanoyl-CoA. Reaction R04740. No gene is listed for this step.
Step 7: (S)-3-Hydroxytetradecanoyl-CoA <=> 3-Oxotetradecanoyl-CoA. Reaction R04739. No gene is listed for this step.
Step 8: 3-Oxotetradecanoyl-CoA <=> Lauroyl-CoA + Acetyl-CoA. Lauroyl-CoA + Acetyl-CoA <=> CoA + 3-Oxotetradecanoyl-CoA (R03858, EC 2.3.1.16). Catalysed by acetyl-CoA acyltransferase 1: POT1-2, FOX3, POT1.
Step 9: Lauroyl-CoA => 2-trans-Dodecenoyl-CoA. Lauroyl-CoA + FAD <=> 2-trans-Dodecenoyl-CoA + FADH2 (R03857, EC 1.3.3.6, 1.3.8.7). Catalysed by acyl-CoA oxidase: PXP2, POX1-3, POX1; acyl-CoA dehydrogenase: CaO19.7288.
Step 10: 2-trans-Dodecenoyl-CoA <=> (S)-3-Hydroxydodecanoyl-CoA. Reaction R04170. No gene is listed for this step.
Step 11: (S)-3-Hydroxydodecanoyl-CoA <=> 3-Oxododecanoyl-CoA. Reaction R04741. No gene is listed for this step.
Step 12: 3-Oxododecanoyl-CoA <=> Decanoyl-CoA + Acetyl-CoA. Decanoyl-CoA + Acetyl-CoA <=> CoA + 3-Oxododecanoyl-CoA (R04742, EC 2.3.1.16). Catalysed by acetyl-CoA acyltransferase 1: POT1-2, FOX3, POT1.
Step 13: Decanoyl-CoA => trans-Dec-2-enoyl-CoA. Decanoyl-CoA + FAD <=> trans-Dec-2-enoyl-CoA + FADH2 (R04754, EC 1.3.3.6, 1.3.8.7). Catalysed by acyl-CoA oxidase: PXP2, POX1-3, POX1; acyl-CoA dehydrogenase: CaO19.7288.
Step 14: trans-Dec-2-enoyl-CoA <=> (S)-Hydroxydecanoyl-CoA. Reaction R04744. No gene is listed for this step.
Step 15: (S)-Hydroxydecanoyl-CoA <=> 3-Oxodecanoyl-CoA. Reaction R04743. No gene is listed for this step.
Step 16: 3-Oxodecanoyl-CoA <=> Octanoyl-CoA + Acetyl-CoA. Octanoyl-CoA + Acetyl-CoA <=> CoA + 3-Oxodecanoyl-CoA (R03778, EC 2.3.1.16). Catalysed by acetyl-CoA acyltransferase 1: POT1-2, FOX3, POT1.
Step 17: Octanoyl-CoA => trans-Oct-2-enoyl-CoA. Octanoyl-CoA + FAD <=> trans-Oct-2-enoyl-CoA + FADH2 (R03777, EC 1.3.3.6, 1.3.8.7). Catalysed by acyl-CoA oxidase: PXP2, POX1-3, POX1; acyl-CoA dehydrogenase: CaO19.7288.
Step 18: trans-Oct-2-enoyl-CoA <=> (S)-3-Hydroxyoctanoyl-CoA. Reaction R04746. No gene is listed for this step.
Step 19: (S)-3-Hydroxyoctanoyl-CoA <=> 3-Oxooctanoyl-CoA. Reaction R04745. No gene is listed for this step.
Step 20: 3-Oxooctanoyl-CoA <=> Hexanoyl-CoA + Acetyl-CoA. Hexanoyl-CoA + Acetyl-CoA <=> CoA + 3-Oxooctanoyl-CoA (R04747, EC 2.3.1.16). Catalysed by acetyl-CoA acyltransferase 1: POT1-2, FOX3, POT1.
Step 21: Hexanoyl-CoA => trans-Hex-2-enoyl-CoA. Hexanoyl-CoA + FAD <=> trans-Hex-2-enoyl-CoA + FADH2 (R04751, EC 1.3.3.6, 1.3.8.7). Catalysed by acyl-CoA oxidase: PXP2, POX1-3, POX1; acyl-CoA dehydrogenase: CaO19.7288.
Step 22: trans-Hex-2-enoyl-CoA <=> (S)-Hydroxyhexanoyl-CoA. Reaction R04749. No gene is listed for this step.
Step 23: (S)-Hydroxyhexanoyl-CoA <=> 3-Oxohexanoyl-CoA. Reaction R04748. No gene is listed for this step.
Step 24: 3-Oxohexanoyl-CoA <=> Butanoyl-CoA + Acetyl-CoA. Acetyl-CoA + Butanoyl-CoA <=> CoA + 3-Oxohexanoyl-CoA (R01177, EC 2.3.1.16, 2.3.1.9). Catalysed by acetyl-CoA C-acetyltransferase: ERG10 (CAALFM_C204310WA); acetyl-CoA acyltransferase 1: POT1-2, FOX3, POT1.
Step 25: Butanoyl-CoA <=> Crotonoyl-CoA. Butanoyl-CoA + FAD <=> FADH2 + Crotonoyl-CoA (R01175, EC 1.3.3.6, 1.3.8.7). Catalysed by acyl-CoA oxidase: PXP2, POX1-3, POX1; acyl-CoA dehydrogenase: CaO19.7288.
Step 26: Crotonoyl-CoA <=> (S)-3-Hydroxybutanoyl-CoA. Reaction R03026. No gene is listed for this step.
Step 27: (S)-3-Hydroxybutanoyl-CoA <=> Acetoacetyl-CoA. Reaction R01975. No gene is listed for this step.
Step 28: Acetoacetyl-CoA <=> Acetyl-CoA. 2 Acetyl-CoA <=> CoA + Acetoacetyl-CoA (R00238, EC 2.3.1.16, 2.3.1.9). Catalysed by acetyl-CoA C-acetyltransferase: ERG10; acetyl-CoA acyltransferase 1: POT1-2, FOX3, POT1.

## beta-Oxidation, peroxisome, VLCFA (module M00861, partly present)
Step 1: (6Z,9Z,12Z,15Z,18Z,21Z)-Tetracosahexaenoyl-CoA => (2E,6Z,9Z,12Z,15Z,18Z,21Z)-Tetracosaheptaenoyl-CoA. (6Z,9Z,12Z,15Z,18Z,21Z)-Tetracosahexaenoyl-CoA + Oxygen <=> (2E,6Z,9Z,12Z,15Z,18Z,21Z)-Tetracosaheptaenoyl-CoA + Hydrogen peroxide (R07934, EC 1.3.3.6). Catalysed by acyl-CoA oxidase: PXP2, POX1-3, POX1.
Step 2: (2E,6Z,9Z,12Z,15Z,18Z,21Z)-Tetracosaheptaenoyl-CoA => (3R,6Z,9Z,12Z,15Z,18Z,21Z)-3-Hydroxytetracosahexaenoyl-CoA. Reaction R07935. No gene is listed for this step.
Step 3: (3R,6Z,9Z,12Z,15Z,18Z,21Z)-3-Hydroxytetracosahexaenoyl-CoA => (6Z,9Z,12Z,15Z,18Z,21Z)-3-Oxotetracosahexaenoyl-CoA. Reaction R07936. No gene is listed for this step.
Step 4: (6Z,9Z,12Z,15Z,18Z,21Z)-3-Oxotetracosahexaenoyl-CoA => (4Z,7Z,10Z,13Z,16Z,19Z)-Docosahexaenoyl-CoA. (4Z,7Z,10Z,13Z,16Z,19Z)-Docosahexaenoyl-CoA + Acetyl-CoA <=> CoA + (6Z,9Z,12Z,15Z,18Z,21Z)-3-Oxotetracosahexaenoyl-CoA (R07937, EC 2.3.1.16). Catalysed by acetyl-CoA acyltransferase 1: POT1-2, FOX3, POT1.
Step 5: New starting compound: (6Z,9Z,12Z,15Z,18Z)-Tetracosapentaenoyl-CoA => (2E,6Z,9Z,12Z,15Z,18Z)-Tetracosahexaenoyl-CoA. (6Z,9Z,12Z,15Z,18Z)-Tetracosapentaenoyl-CoA + Oxygen <=> (2E,6Z,9Z,12Z,15Z,18Z)-Tetracosahexaenoyl-CoA + Hydrogen peroxide (R07950, EC 1.3.3.6). Catalysed by acyl-CoA oxidase: PXP2, POX1-3, POX1.
Step 6: (2E,6Z,9Z,12Z,15Z,18Z)-Tetracosahexaenoyl-CoA => (3R,6Z,9Z,12Z,15Z,18Z)-3-Hydroxytetracosapentaenoyl-CoA. Reaction R07951. No gene is listed for this step.
Step 7: (3R,6Z,9Z,12Z,15Z,18Z)-3-Hydroxytetracosapentaenoyl-CoA => (6Z,9Z,12Z,15Z,18Z)-3-Oxotetracosapentaenoyl-CoA. Reaction R07952. No gene is listed for this step.
Step 8: (6Z,9Z,12Z,15Z,18Z)-3-Oxotetracosapentaenoyl-CoA => (4Z,7Z,10Z,13Z,16Z)-Docosapentaenoyl-CoA. (4Z,7Z,10Z,13Z,16Z)-Docosapentaenoyl-CoA + Acetyl-CoA <=> CoA + (6Z,9Z,12Z,15Z,18Z)-3-Oxotetracosapentaenoyl-CoA (R07953, EC 2.3.1.16). Catalysed by acetyl-CoA acyltransferase 1: POT1-2, FOX3, POT1.

## Further reactions
  trans-Hex-2-enoyl-CoA => Hexanoyl-CoA. trans-Hex-2-enoyl-CoA + NADPH + H+ <=> Hexanoyl-CoA + NADP+ (R06985, EC 1.3.1.38). Catalysed by mitochondrial enoyl-[acyl-carrier protein] reductase / trans-2-enoyl-CoA reductase: MRF1, ETR1.
  trans-Oct-2-enoyl-CoA => Octanoyl-CoA. Octanoyl-CoA + NADP+ <=> trans-Oct-2-enoyl-CoA + NADPH + H+ (R03776, EC 1.3.1.38). Catalysed by mitochondrial enoyl-[acyl-carrier protein] reductase / trans-2-enoyl-CoA reductase: MRF1, ETR1.
  trans-Dec-2-enoyl-CoA => Decanoyl-CoA. Decanoyl-CoA + NADP+ <=> trans-Dec-2-enoyl-CoA + NADPH + H+ (R04753, EC 1.3.1.38). Catalysed by mitochondrial enoyl-[acyl-carrier protein] reductase / trans-2-enoyl-CoA reductase: MRF1, ETR1.
  2-trans-Dodecenoyl-CoA => Lauroyl-CoA. Lauroyl-CoA + NADP+ <=> 2-trans-Dodecenoyl-CoA + NADPH + H+ (R03856, EC 1.3.1.38). Catalysed by mitochondrial enoyl-[acyl-carrier protein] reductase / trans-2-enoyl-CoA reductase: MRF1, ETR1.
  trans-Tetradec-2-enoyl-CoA => Tetradecanoyl-CoA. Tetradecanoyl-CoA + NADP+ <=> trans-Tetradec-2-enoyl-CoA + NADPH + H+ (R03989, EC 1.3.1.38). Catalysed by mitochondrial enoyl-[acyl-carrier protein] reductase / trans-2-enoyl-CoA reductase: MRF1, ETR1.
  trans-Hexadec-2-enoyl-CoA => Palmitoyl-CoA. Palmitoyl-CoA + NADP+ <=> trans-Hexadec-2-enoyl-CoA + NADPH + H+ (R01278, EC 1.3.1.38). Catalysed by mitochondrial enoyl-[acyl-carrier protein] reductase / trans-2-enoyl-CoA reductase: MRF1, ETR1.
  Hexadecanoic acid => Palmitoyl-CoA. ATP + Hexadecanoic acid + CoA <=> AMP + Palmitoyl-CoA + Diphosphate (R01280, EC 6.2.1.3). Catalysed by long-chain-fatty-acid---CoA ligase: FAA2-1 (CAALFM_C206070WA), FAA21 (CAALFM_C302810CA), FAA2 (CAALFM_C305980CA), FAA2-3 (CAALFM_C704180WA), FAA4 (CAALFM_CR10160WA).
  Hexadecanoyl-[acp] => 3-Oxostearoyl-[acp]. Hexadecanoyl-[acp] + Malonyl-[acyl-carrier protein] <=> 3-Oxostearoyl-[acp] + Acyl-carrier protein + CO2 (R07762, EC 2.3.1.179, 2.3.1.199). Catalysed by 3-oxoacyl-[acyl-carrier-protein] synthase II: CEM1; fatty acid elongase 2: FEN1 (CAALFM_C112790CA), FEN12 (CAALFM_C203230CA).
  3-Oxostearoyl-[acp] => (3R)-3-Hydroxyoctadecanoyl-[acyl-carrier protein]. 3-Oxostearoyl-[acp] + NADPH + H+ <=> (3R)-3-Hydroxyoctadecanoyl-[acyl-carrier protein] + NADP+ (R07763, EC 1.1.1.100). Catalysed by 3-oxoacyl-[acyl-carrier protein] reductase: CaO19.3283.
  Hexadecanoyl-[acp] => Palmitoyl-CoA. Hexadecanoyl-[acp] + CoA <=> Palmitoyl-CoA + Acyl-carrier protein (R10700, EC 2.3.1.86). Catalysed by fatty acid synthase subunit beta, fungi type: FAS1.
  Palmitoyl-CoA => Hexadecanoic acid. Palmitoyl-CoA + H2O <=> CoA + Hexadecanoic acid (R01274, EC 3.1.2.22). Catalysed by palmitoyl-protein thioesterase: CaO19.540 (CAALFM_CR04490CA).
  Palmitoyl-CoA => 3-Oxostearoyl-CoA. Malonyl-CoA + Palmitoyl-CoA <=> 3-Oxostearoyl-CoA + CoA + CO2 (R07758, EC 2.3.1.199). Catalysed by fatty acid elongase 2: FEN1, FEN12.
  3-Oxostearoyl-CoA => 3-Hydroxyoctadecanoyl-CoA. 3-Oxostearoyl-CoA + NADPH + H+ <=> 3-Hydroxyoctadecanoyl-CoA + NADP+ (R07759, EC 1.1.1.330). Catalysed by 17beta-estradiol 17-dehydrogenase / very-long-chain 3-oxoacyl-CoA reductase: CaO19.3859 (CAALFM_CR06070WA).
  3-Hydroxyoctadecanoyl-CoA => (2E)-Octadecenoyl-CoA. 3-Hydroxyoctadecanoyl-CoA <=> (2E)-Octadecenoyl-CoA + H2O (R07760, EC 4.2.1.134). Catalysed by very-long-chain (3R)-3-hydroxyacyl-CoA dehydratase: CaO19.5157 (CAALFM_C703040WA), CaO19.5156 (CAALFM_C703050WA).
  (2E)-Octadecenoyl-CoA => Stearoyl-CoA. (2E)-Octadecenoyl-CoA + NADPH + H+ <=> Stearoyl-CoA + NADP+ (R07761, EC 1.3.1.93). Catalysed by very-long-chain enoyl-CoA reductase: CaO19.3293 (CAALFM_C101050CA).
  Links Stearoyl-CoA and Oleoyl-CoA. Stearoyl-CoA + 2 Ferrocytochrome b5 + Oxygen + 2 H+ <=> Oleoyl-CoA + 2 Ferricytochrome b5 + 2 H2O (R02222, EC 1.14.19.1). Catalysed by stearoyl-CoA desaturase (Delta-9 desaturase): OLE1 (CAALFM_C108360CA), OLE2 (CAALFM_C207090CA).
  Links Oleoyl-CoA and Linoleoyl-CoA. Oleoyl-CoA + 2 Ferrocytochrome b5 + Oxygen + 2 H+ <=> Linoleoyl-CoA + 2 Ferricytochrome b5 + 2 H2O (R11043, EC 1.14.19.6). Catalysed by omega-6 fatty acid desaturase / acyl-lipid omega-6 desaturase (Delta-12 desaturase): FAD2 (CAALFM_C601110WA).
  Linoleoyl-CoA => (9Z,12Z,15Z)-Octadecatrienoyl-CoA. Linoleoyl-CoA + 2 Ferrocytochrome b5 + Oxygen + 2 H+ <=> (9Z,12Z,15Z)-Octadecatrienoyl-CoA + 2 Ferricytochrome b5 + 2 H2O (R12205, EC 1.14.19.-). Catalysed by omega-3 fatty acid desaturase (Delta-15 desaturase): FAD3 (CAALFM_C113070CA).

## Modules complete in this genome
  beta-Oxidation, acyl-CoA synthesis (M00086)
  Fatty acid elongation in endoplasmic reticulum (M00415)
  Fatty acid biosynthesis, initiation (M00082)
  Fatty acid biosynthesis, elongation (M00083)
  Fatty acid biosynthesis in mitochondria, fungi (M00874)

## Related pathways
  Citrate cycle (TCA cycle)
